Glycosylphosphatidylinositol (GPI)-anchor biosynthesis in Homo sapiens
Subsystem of Generic genome-scale metabolic model of Homo sapiens (QuantitativeBiology/ai-hackathon-humangem), a genome-scale metabolic model of Homo sapiens. It holds 31 reactions and 27 genes.

- PI pool + UDP-N-acetylglucosamine -> H+ + N-acetyl-D-glucosaminylphosphatidylinositol + UDP in the endoplasmic reticulum. phosphatidylinositol N-acetylglucosaminyltransferase (PI pool) (EC 2.4.1.198), encoded by (PIGQ and PIGH and PIGC and PIGA) or PYURF or PIGP or PIGY.
- H2O + N-acetyl-D-glucosaminylphosphatidylinositol -> 6-(alpha-D-glucosaminyl)-1-phosphatidyl-1D-myo-inositol + acetate in the endoplasmic reticulum. phosphatidylinositol glycan anchor biosynthesis class L (EC 3.5.1.89), encoded by PIGL.
- 6-(alpha-D-glucosaminyl)-1-phosphatidyl-1D-myo-inositol + palmitoyl-CoA -> CoA + glucosaminyl-acylphosphatidylinositol in the endoplasmic reticulum. phosphatidylinositol glycan anchor biosynthesis class W (EC 2.3.-.-), encoded by PIGW.
- dolichyl-phosphate-D-mannose + glucosaminyl-acylphosphatidylinositol -> dolichyl-phosphate + H+ + mgacpail heparan sulfate in the endoplasmic reticulum. dolichyl-phosphate-D-mannose to dolichyl-phosphate conversion (EC 2.4.1.-), encoded by PIGM and PIGX.
- dolichyl-phosphate-D-mannose + mgacpail heparan sulfate -> dolichyl-phosphate + H+ + m2gacpail heparan sulfate in the endoplasmic reticulum. phosphatidylinositol glycan anchor biosynthesis class V (EC 2.4.1.-), encoded by PIGV.
- dolichyl-phosphate-D-mannose + m2gacpail heparan sulfate -> dolichyl-phosphate + H+ + m3gacpail heparan sulfate in the endoplasmic reticulum. phosphatidylinositol glycan anchor biosynthesis class B (EC 2.4.1.-), encoded by PIGB.
- m3gacpail heparan sulfate + PE-LD pool -> 1,2-diacylglycerol-LD-PE pool + em3gacpail heparan sulfate in the endoplasmic reticulum. m3gacpail heparan sulfate to 1,2-diacylglycerol-LD-PE pool conversion, encoded by PIGF or PIGO or PIGG.
- em3gacpail heparan sulfate + PE-LD pool -> 1,2-diacylglycerol-LD-PE pool + emem2gacpail heparan sulfate in the endoplasmic reticulum. em3gacpail heparan sulfate to 1,2-diacylglycerol-LD-PE pool conversion, encoded by PIGF or PIGG.
- emem2gacpail heparan sulfate + PE-LD pool -> 1,2-diacylglycerol-LD-PE pool + gpi heparan sulfate in the endoplasmic reticulum. phosphatidylinositol glycan anchor biosynthesis class N (EC 2.7.-.-), encoded by PIGN.
- glycophosphatidylinositol-(GPI)-anchored-protein-precursor + gpi heparan sulfate -> gpi_prot heparan sulfate + gpi_sig in the endoplasmic reticulum. glycophosphatidylinositol... to gpi_prot heparan sulfate conversion (EC 2.6.1.-), encoded by PIGS and PIGU and PIGT and PIGK and GPAA1.
- gpi_prot heparan sulfate + H2O -> dgpi_prot heparan sulfate + H+ + palmitate in the endoplasmic reticulum. post-GPI attachment to proteins inositol deacylase (gpi_prot heparan sulfate) (EC 3.1.-.-), encoded by PGAP1.
- em3gacpail heparan sulfate + PE-LD pool -> 1,2-diacylglycerol-LD-PE pool + em2emgacpail heparan sulfate in the endoplasmic reticulum. phosphatidylinositol glycan anchor biosynthesis class N (EC 2.7.-.-), encoded by PIGN.
- dolichyl-phosphate-D-mannose + em2emgacpail heparan sulfate -> dolichyl-phosphate + H+ + mem2emgacpail heparan sulfate in the endoplasmic reticulum. phosphatidylinositol glycan anchor biosynthesis class Z (EC 2.4.1.-), encoded by PIGZ.
- glycophosphatidylinositol-(GPI)-anchored-protein-precursor + mem2emgacpail heparan sulfate -> gpi_sig + mem2emgacpail_prot heparan sulfate in the endoplasmic reticulum. glycophosphatidylinositol-(GPI)-anchored-protein-precursor to gpi_sig conversion (EC 2.6.1.-), encoded by PIGS and PIGU and PIGT and PIGK and GPAA1.
- em2emgacpail heparan sulfate + PE-LD pool -> 1,2-diacylglycerol-LD-PE pool + gpi heparan sulfate in the endoplasmic reticulum. em2emgacpail heparan sulfate to 1,2-diacylglycerol-LD-PE pool conversion, encoded by PIGF or PIGG.
- em2emgacpail heparan sulfate + glycophosphatidylinositol-(GPI)-anchored-protein-precursor -> em2emgacpail_prot heparan sulfate + gpi_sig in the endoplasmic reticulum. em2emgacpail heparan sulfate to em2emgacpail_prot heparan sulfate conversion (EC 2.6.1.-), encoded by PIGS and PIGU and PIGT and PIGK and GPAA1.
- em2emgacpail_prot heparan sulfate + H2O -> dem2emgacpail_prot heparan sulfate + H+ + palmitate in the endoplasmic reticulum. post-GPI attachment to proteins inositol deacylase (EC 3.1.-.-), encoded by PGAP1.
- m3gacpail heparan sulfate + PE-LD pool -> 1,2-diacylglycerol-LD-PE pool + m2emgacpail heparan sulfate in the endoplasmic reticulum. phosphatidylinositol glycan anchor biosynthesis class N (m3gacpail heparan sulfate) (EC 2.7.-.-), encoded by PIGN.
- dolichyl-phosphate-D-mannose + m2emgacpail heparan sulfate -> dolichyl-phosphate + H+ + m3emgacpail heparan sulfate in the endoplasmic reticulum. phosphatidylinositol glycan anchor biosynthesis class Z (EC 2.4.1.-), encoded by PIGZ.
- m3emgacpail heparan sulfate + PE-LD pool -> 1,2-diacylglycerol-LD-PE pool + mem2emgacpail heparan sulfate in the endoplasmic reticulum. m3emgacpail heparan sulfate to 1,2-diacylglycerol-LD-PE pool conversion, encoded by PIGF or PIGO or PIGG.
- m2emgacpail heparan sulfate + PE-LD pool -> 1,2-diacylglycerol-LD-PE pool + em2emgacpail heparan sulfate in the endoplasmic reticulum. m2emgacpail heparan sulfate to 1,2-diacylglycerol-LD-PE pool conversion, encoded by PIGF or PIGO or PIGG.
- glycophosphatidylinositol-(GPI)-anchored-protein-precursor + m3gacpail heparan sulfate -> gpi_sig + m3gacpail_prot heparan sulfate in the endoplasmic reticulum. glycophosphatidylinositol-(GPI)-anchored-protein-precursor to gpi_sig conversion (EC 2.6.1.-), encoded by PIGS and PIGU and PIGT and PIGK and GPAA1.
- m2gacpail heparan sulfate + PE-LD pool -> 1,2-diacylglycerol-LD-PE pool + memgacpail heparan sulfate in the endoplasmic reticulum. phosphatidylinositol glycan anchor biosynthesis class N (m2gacpail heparan sulfate) (EC 2.7.-.-), encoded by PIGN.
- dolichyl-phosphate-D-mannose + memgacpail heparan sulfate -> dolichyl-phosphate + H+ + m2emgacpail heparan sulfate in the endoplasmic reticulum. phosphatidylinositol glycan anchor biosynthesis class B (EC 2.4.1.-), encoded by PIGB.
- mgacpail heparan sulfate + PE-LD pool -> 1,2-diacylglycerol-LD-PE pool + emgacpail heparan sulfate in the endoplasmic reticulum. phosphatidylinositol glycan anchor biosynthesis class N (mgacpail heparan sulfate) (EC 2.7.-.-), encoded by PIGN.
- dolichyl-phosphate-D-mannose + emgacpail heparan sulfate -> dolichyl-phosphate + H+ + memgacpail heparan sulfate in the endoplasmic reticulum. phosphatidylinositol glycan anchor biosynthesis class V (EC 2.4.1.-), encoded by PIGV.
- 6-(alpha-D-glucosaminyl)-1-phosphatidyl-1D-myo-inositol + H2O -> 6-(alpha-D-glucosaminyl)-1D-myo-inositol + 2 H+ + phosphatidate-LD-PI pool in the endoplasmic reticulum. glycoprotein-phosphatidylinositol phosphatidohydrolase (EC 3.1.4.50), encoded by GPLD1.
- dolichyl-phosphate + H+ + O-D-mannosylprotein <-> [protein]-L-serine + dolichyl-phosphate-D-mannose in the cytosol. dolichyl-beta-D-mannosyl-phosphate:protein-serine O-D-mannosyltransferase (EC 2.4.1.109), encoded by POMT2 or POMT1.
- PI pool + UDP-N-acetylglucosamine -> H+ + N-acetyl-D-glucosaminylphosphatidylinositol + UDP in the cytosol. phosphatidylinositol N-acetylglucosaminyltransferase (PI pool) (EC 2.4.1.198), encoded by (PIGQ and PIGH and PIGC and PIGA) or PYURF or PIGP or PIGY.
- H2O + N-acetyl-D-glucosaminylphosphatidylinositol -> 6-(alpha-D-glucosaminyl)-1-phosphatidyl-1D-myo-inositol + acetate in the cytosol. phosphatidylinositol glycan anchor biosynthesis class L (EC 3.5.1.89), encoded by PIGL.
- 6-(alpha-D-glucosaminyl)-1-phosphatidyl-1D-myo-inositol + palmitoyl-CoA -> CoA + glucosaminyl-acylphosphatidylinositol in the cytosol. phosphatidylinositol glycan anchor biosynthesis class W (EC 2.3.-.-), encoded by PIGW.

Genes: PIGQ, PIGH, PIGC, PIGA, PYURF, PIGP, PIGY, PIGL, PIGW, GPLD1, POMT2, POMT1, PIGM, PIGX, PIGV, PIGB, PIGZ, PIGN, PIGF, PIGO, PIGG, PIGS, PIGU, PIGT, PIGK, GPAA1, PGAP1